One subsystem of 31753 (SBRG/Pseudomonas_putida_GEMs), a genome-scale metabolic model of an organism or community that the file does not name: 163 reactions and 34 genes.
The model file names no subsystems; reactions are grouped by the subsystem or pathway that their identifiers have in BiGG, VMH, KEGG or MetaCyc, so a group may be only a fragment of its pathway.

1. 1 3 Diaminopropane transport via diffusion extracellular to periplasm
   1 3 Diaminopropane [extracellular space] ⇌ 1 3 Diaminopropane [compartment p]

2. 2 5 diketo D gluconate transport via diffusion extracellular to periplasm
   2,5-diketo-D-gluconate [extracellular space] ⇌ 2,5-diketo-D-gluconate [compartment p]

3. ketogluconate transport via diffusion extracellular to periplasm
   2-Dehydro-D-gluconate [extracellular space] ⇌ 2-Dehydro-D-gluconate [compartment p]

4. DHCINM transport via diffusion extracellular to periplasm
   3,4-Dihydroxy-trans-cinnamate [extracellular space] ⇌ 3,4-Dihydroxy-trans-cinnamate [compartment p]

5. 3 4 Dihydroxy L phenylalanine transport
   3,4-Dihydroxy-L-phenylalanine [extracellular space] ⇌ 3,4-Dihydroxy-L-phenylalanine [compartment p]

6. 3 methylbutanoic acid transport via diffusion extracellular to periplasm
   3-Methylbutanoic acid [extracellular space] ⇌ 3-Methylbutanoic acid [compartment p]
   MetaNetX MNXR94918

7. Protocatechuate outher membrane transport
   3,4-Dihydroxybenzoate [extracellular space] ⇌ 3,4-Dihydroxybenzoate [compartment p]
   Genes: PP_1382

8. 4 Hydroxybenzoate transport extracellular
   4-Hydroxybenzoate [extracellular space] ⇌ 4-Hydroxybenzoate [compartment p]
   Genes: PP_1383

9. cis 4 hydroxy L proline transport extracellular
   Cis 4 Hydroxy D proline [extracellular space] ⇌ Cis 4 Hydroxy D proline [compartment p]

10. trans 4 hydroxy L proline transport extracellular
   Trans 4 Hydroxy L proline [extracellular space] ⇌ Trans 4 Hydroxy L proline [compartment p]

11. D amino valeric acid transport via diffusion extracellular to periplasm
   5-Aminopentanoate [extracellular space] ⇌ 5-Aminopentanoate [compartment p]

12. L oxoproline transport via diffusion extracellular
   5-Oxoproline [extracellular space] ⇌ 5-Oxoproline [compartment p]

13. 6 acetylthiohexanoic acid transport via diffusion extracellular to periplasm
   6 acetylthiohexanoic acid [extracellular space] → 6 acetylthiohexanoic acid [compartment p]
   Genes: PP_1689

14. acetoin transpor external
   R Acetoin [extracellular space] ⇌ R Acetoin [compartment p]

15. adenosine transport via diffusion extracellular to periplasm
   Adenosine [extracellular space] ⇌ Adenosine [compartment p]
   Genes: PP_4291 or PP_4293

16. Adenosylcobalimin transport via ton system extermal
   Adenosylcobalamin [extracellular space] + H+ [compartment p] → Adenosylcobalamin [compartment p] + H+ [cytosol]
   Genes: PP_0525 and PP_5306 and PP_5307 and PP_5308

17. copper Ag transport via diffusion extracellular to periplasm
   Silver [extracellular space] ⇌ Silver [compartment p]

18. L Alaninylhistidine transport via diffusion extracellular to periplasm
   L alaninylhistidine [extracellular space] ⇌ L alaninylhistidine [compartment p]
   Genes: PP_0883

19. L Alaninylleucine transport via diffusion extracellular to periplasm
   L alaninylleucine [extracellular space] ⇌ L alaninylleucine [compartment p]
   Genes: PP_0883

20. L Alaninylthreonine transport via diffusion extracellular to periplasm
   L alaninylthreonine [extracellular space] ⇌ L alaninylthreonine [compartment p]
   Genes: PP_0883

21. L Alaninyltryptophan transport via diffusion extracellular to periplasm
   L alaninyltryptophan [extracellular space] ⇌ L alaninyltryptophan [compartment p]
   Genes: PP_0883

22. Ampicilin transport extracellular
   Ampicillin [extracellular space] ⇌ Ampicillin [compartment p]

23. aerobactin secretion to extracellular
   Aerobactin minus Fe3 [compartment p] + H+ [compartment p] → Aerobactin minus Fe3 [extracellular space] + H+ [cytosol]

24. aerobactin transport via ton system extracellular
   Aerobactin [extracellular space] + H+ [compartment p] → Aerobactin [compartment p] + H+ [cytosol]
   Genes: PP_2193 and PP_5306 and PP_5307 and PP_5308

25. Arsenate transporter extracellular to periplasm
   Arsenate [extracellular space] ⇌ Arsenate [compartment p]

26. beta alanyl L alanine transport via diffusion extracellular to periplasm
   Beta alanylL alanine [extracellular space] ⇌ Beta alanylL alanine [compartment p]
   Genes: PP_0883

27. beta alanyl beta alanine transport via diffusion extracellular to periplasm
   Beta alanyl beta alanine [extracellular space] ⇌ Beta alanyl beta alanine [compartment p]
   Genes: PP_0883

28. beta alanyl L glycine transport via diffusion extracellular to periplasm
   Beta alanylL glycine [extracellular space] ⇌ Beta alanylL glycine [compartment p]
   Genes: PP_0883

29. L Histidinylglycine transport via diffusion extracellular to periplasm
   Beta alanylL leucine [extracellular space] ⇌ Beta alanylL leucine [compartment p]
   Genes: PP_0883

30. biliverdin transport via diffusion extracellular to periplasm
   Biliverdin cytosol [extracellular space] ⇌ Biliverdin cytosol [compartment p]

31. beta Alaninamide transport via diffusion extracellular to periplasm
   Beta Alaninamide [extracellular space] ⇌ Beta Alaninamide [compartment p]
   Genes: PP_0883

32. butanediol transporter external
   R R 2 3 Butanediol [extracellular space] ⇌ R R 2 3 Butanediol [compartment p]

33. Benzoate transport via diffusion extracellular to periplasm
   Benzoate [extracellular space] ⇌ Benzoate [compartment p]
   Genes: PP_3168

34. L Carnosine transport via diffusion extracellular to periplasm
   L-Carnosine [extracellular space] ⇌ L-Carnosine [compartment p]
   Genes: PP_0883

35. catechol transport via diffusion extracellular to periplasm
   Catechol [extracellular space] ⇌ Catechol [compartment p]

36. Cobinamide transport via ton system extermal
   Cobinamide [extracellular space] + H+ [compartment p] → Cobinamide [compartment p] + H+ [cytosol]
   Genes: PP_0525 and PP_5306 and PP_5307 and PP_5308
   MetaNetX MNXR96468

37. Cob 1 alamin transport via ton system extermal
   Cob(I)alamin [extracellular space] + H+ [compartment p] → Cob(I)alamin [compartment p] + H+ [cytosol]
   Genes: PP_0525 and PP_5306 and PP_5307 and PP_5308
   MetaNetX MNXR96472

38. Cellulose export system
   Cellulose (n=4 repeating units) [compartment p] → Cellulose (n=4 repeating units) [extracellular space]

39. Chorismate transport via diffusion extracellular to periplasm
   Chorismate [extracellular space] ⇌ Chorismate [compartment p]

40. Cinnamic acid transport diffusion extra organism
   Trans-Cinnamate [extracellular space] ⇌ Trans-Cinnamate [compartment p]

41. Chloramphenicol transport via TolC system
   Chloramphenicol [compartment p] + H+ [compartment p] → Chloramphenicol [extracellular space] + H+ [cytosol]
   Genes: (PP_1386 and PP_1385 and PP_1384) or (PP_0958 and PP_0959 and PP_0960)
   MetaNetX MNXR96809

42. conyferyl alcohol transport via diffusion extracellular to periplasm
   Coniferol [extracellular space] ⇌ Coniferol [compartment p]

43. Creatine transport via diffusion extracellular to periplasm
   Creatine cytosol [extracellular space] ⇌ Creatine cytosol [compartment p]

44. cromite transport via diffusion extracellular to periplasm
   Chromite [extracellular space] ⇌ Chromite [compartment p]

45. cromate transport via diffusion extracellular to periplasm
   Chromate [extracellular space] ⇌ Chromate [compartment p]

46. Creatinine transport via diffusion extracellular to periplasm
   Creatinine [extracellular space] ⇌ Creatinine [compartment p]

47. cupper transport via ton system extracellular
   Copper [extracellular space] + H+ [compartment p] → Copper [compartment p] + H+ [cytosol]
   Genes: PP_4838 and PP_5306 and PP_5307 and PP_5308

48. D arginine transport via diffusion extracellular to periplasm
   D-Arginine [extracellular space] ⇌ D-Arginine [compartment p]

49. D asparagine transport via diffusion extracellular to periplasm
   D Asparagine [extracellular space] ⇌ D Asparagine [compartment p]

50. Fatty acid dodecanoate transport via facilitated irreversible diffusion extracellular to periplasm
   Dodecanoate (n-C12:0) [extracellular space] → Dodecanoate (n-C12:0) [compartment p]
   Genes: PP_1689
   MetaNetX MNXR97211

51. 1 4 Diguanidinobutane transport via diffusion extracellular to periplasm
   1 4 Diguanidinobutane [extracellular space] ⇌ 1 4 Diguanidinobutane [compartment p]

52. D leucine transport via diffusion extracellular to periplasm
   D Leucine [extracellular space] ⇌ D Leucine [compartment p]

53. D lysine transport via diffusion extracellular to periplasm
   D-Lysine [extracellular space] ⇌ D-Lysine [compartment p]
   Genes: PP_1206

54. Dimethylglycine transport via diffusion extracellular to periplasm
   N,N-Dimethylglycine [extracellular space] ⇌ N,N-Dimethylglycine [compartment p]

55. dimethyl sulfone transport via diffusion extracellular to periplasm
   Dimethyl sulfone [extracellular space] ⇌ Dimethyl sulfone [compartment p]
   Genes: PP_0234

56. D ornithine transport via diffusion extracellular to periplasm
   D-Ornithine [extracellular space] ⇌ D-Ornithine [compartment p]

57. D phenylalanine transport via diffusion extracellular to periplasm
   D-phenylalanine [extracellular space] ⇌ D-phenylalanine [compartment p]

58. D proline transport via diffusion extracellular to periplasm
   D-Proline [extracellular space] ⇌ D-Proline [compartment p]

59. D tyrosine transport via diffusion extracellular to periplasm
   D Tyrosine [extracellular space] ⇌ D Tyrosine [compartment p]

60. D valine transport via diffusion extracellular to periplasm
   D Valine [extracellular space] ⇌ D Valine [compartment p]

61. L ectoine transport via diffusion extracellular to periplasm
   L Ectoine [extracellular space] ⇌ L Ectoine [compartment p]

62. ferric dicitrate transport via ton system extracellular
   Fe(III)dicitrate [extracellular space] + H+ [compartment p] → Fe(III)dicitrate [compartment p] + H+ [cytosol]
   Genes: (PP_4613 and PP_5306 and PP_5307 and PP_5308) or (PP_0867 and PP_5306 and PP_5307 and PP_5308)

63. ferrichrome transport via ton system extracellular
   Ferrichrome [extracellular space] + H+ [compartment p] → Ferrichrome [compartment p] + H+ [cytosol]
   Genes: PP_0350 and PP_5306 and PP_5307 and PP_5308

64. Fe enterobactin transport via ton system extracellular
   Fe-enterobactin [extracellular space] + H+ [compartment p] → Fe-enterobactin [compartment p] + H+ [cytosol]
   Genes: PP_2242 and PP_5306 and PP_5307 and PP_5308
   MetaNetX MNXR99549

65. ferroxamine transport via ton system extracellular
   Generic ferrioxamine-Fe-III [extracellular space] + H+ [compartment p] → Generic ferrioxamine-Fe-III [compartment p] + H+ [cytosol]
   Genes: PP_0160 and PP_5306 and PP_5307 and PP_5308
   MetaNetX MNXR99558

66. ferulate transport via diffusion extracellular to periplasm
   Ferulate [extracellular space] ⇌ Ferulate [compartment p]

67. glutarate transport via diffusion extracellular to periplasm
   Glutarate [extracellular space] ⇌ Glutarate [compartment p]

68. Glycol transport difusion
   Glycol [extracellular space] ⇌ Glycol [compartment p]

69. L Glycinylglutamine transport via diffusion extracellular to periplasm
   L glycinylglutamine [extracellular space] ⇌ L glycinylglutamine [compartment p]
   Genes: PP_0883

70. L Histidinylglycine transport via diffusion extracellular to periplasm
   L glycinylglutamate [extracellular space] ⇌ L glycinylglutamate [compartment p]
   Genes: PP_0883

71. L Glycinylglycine transport via diffusion extracellular to periplasm
   Glycylglycine [extracellular space] ⇌ Glycylglycine [compartment p]
   Genes: PP_0883

72. L Glycinylmethionine transport via diffusion extracellular to periplasm
   L Glycinylmethionine [extracellular space] ⇌ L Glycinylmethionine [compartment p]
   Genes: PP_0883

73. L GlyPhe transport via diffusion extracellular to periplasm
   Glycylphenylalanine [extracellular space] ⇌ Glycylphenylalanine [compartment p]
   Genes: PP_0883

74. L Glycinylserine transport via diffusion extracellular to periplasm
   L glycinylserine [extracellular space] ⇌ L glycinylserine [compartment p]
   Genes: PP_0883

75. Guanine transport via diffusion extracellular to periplasm
   Guanine [extracellular space] ⇌ Guanine [compartment p]
   Genes: PP_4291 or PP_4293

76. Guanidinoacetate transport via diffusion extracellular to periplasm
   Guanidinoacetate [extracellular space] ⇌ Guanidinoacetate [compartment p]

77. Guanidinovaleric acid transport via diffusion extracellular to periplasm
   Delta Guanidinovaleric acid [extracellular space] ⇌ Delta Guanidinovaleric acid [compartment p]

78. S 3 Hydroxyacetylthio acid transport diffusion C40 extracellularperiplasm
   3 Hydroxy 4 acetylthiobutanoic acid [compartment p] ⇌ 3 Hydroxy 4 acetylthiobutanoic acid [extracellular space]

79. Homocysteine transport extracellular
   L-Homocysteine [extracellular space] ⇌ L-Homocysteine [compartment p]

80. Hexadecanoate transport via facilitated irreversible diffusion extracellular to periplasm
   Hexadecanoate (n-C16:0) [extracellular space] → Hexadecanoate (n-C16:0) [compartment p]
   Genes: PP_1689

81. Hexadecenoate transport via facilitated irreversible diffusion extracellular to periplasm
   Hexadecenoate (n-C16:1) [extracellular space] → Hexadecenoate (n-C16:1) [compartment p]
   Genes: PP_1689

82. Homogentisate transport via diffusion extracellular to periplasm
   Homogentisate [extracellular space] ⇌ Homogentisate [compartment p]

83. L Histidinylglycine transport via diffusion extracellular to periplasm
   L histidinylglycine [extracellular space] ⇌ L histidinylglycine [compartment p]
   Genes: PP_0883

84. L Histidinylhistidine transport via diffusion extracellular to periplasm
   L histidinylhistidine [extracellular space] ⇌ L histidinylhistidine [compartment p]
   Genes: PP_0883

85. heptanoate transport via diffusion extracellular to periplasm
   Heptanoate [extracellular space] → Heptanoate [compartment p]
   Genes: PP_1689

86. indole 3 acetate transport exterior
   Indole 3 acetate [compartment p] ⇌ Indole 3 acetate [extracellular space]

87. inosine transport via diffusion extracellular to periplasm
   Inosine [extracellular space] ⇌ Inosine [compartment p]
   Genes: PP_4291 or PP_4293

88. leucylleucine transport via diffusion extracellular to periplasm
   Leucylleucine [extracellular space] ⇌ Leucylleucine [compartment p]
   Genes: PP_0883

89. Linoleic acid n C182 transport periplasm
   Linoleic acid (all cis C18:2) n-6 [extracellular space] → Linoleic acid (all cis C18:2) n-6 [compartment p]
   Genes: PP_1689

90. cytosine transport in via diffusion
   5-Methylcytosine [extracellular space] ⇌ 5-Methylcytosine [compartment p]

91. m xylene outer membrane porin transport
   M-Xylene [extracellular space] ⇌ M-Xylene [compartment p]

92. Carbamoylputrescine transport via diffusion extracellular to periplasm
   N-Carbamoylputrescine [extracellular space] ⇌ N-Carbamoylputrescine [compartment p]

93. nonanoate transport via diffusion extracellular to periplasm
   Nonanoate [extracellular space] → Nonanoate [compartment p]
   Genes: PP_1689

94. oxo arginine transport via diffusion extracellular to periplasm
   2-Oxoarginine [extracellular space] ⇌ 2-Oxoarginine [compartment p]

95. Octadecanoate transport via facilitated irreversible diffusion extracellular to periplasm
   Octadecanoate (n-C18:0) [extracellular space] → Octadecanoate (n-C18:0) [compartment p]
   Genes: PP_1689

96. Octadecenoate n C181 transport via facilitated irreversible diffusion extracellular to periplasm
   Octadecenoate (n-C18:1) [extracellular space] → Octadecenoate (n-C18:1) [compartment p]
   Genes: PP_1689

97. OxalateFormate antiporter extracellular to periplasm
   Oxalate [extracellular space] ⇌ Oxalate [compartment p]

98. o xylene outer membrane porin transport
   O methyltoluene [extracellular space] ⇌ O methyltoluene [compartment p]

99. Lead Pb2 transport via diffusion extracellular to periplasm
   Pb2 [extracellular space] ⇌ Pb2 [compartment p]

100. Phenylethanol transport difusion
   Phenylethyl alcohol [extracellular space] ⇌ Phenylethyl alcohol [compartment p]

101. pentasulfonate transport via diffusion extracellular to periplasm
   Pentanesulfonate [extracellular space] ⇌ Pentanesulfonate [compartment p]
   Genes: PP_0234

102. 1 Phenyldecanoic acid transport via diffusion extracellular to periplasm
   10 Phenyldecanoic acid [extracellular space] → 10 Phenyldecanoic acid [compartment p]
   Genes: PP_1689

103. 7 Phenylheptanoic acid transport via diffusion extracellular to periplasm
   7 Phenylheptanoic acid [extracellular space] → 7 Phenylheptanoic acid [compartment p]
   Genes: PP_1689

104. 6 Phenylhexanoic transport via diffusion extracellular to periplasm
   6 Phenylhexanoic acid [extracellular space] → 6 Phenylhexanoic acid [compartment p]
   Genes: PP_1689

105. 9 Phenylnonanoic acid transport via diffusion extracellular to periplasm
   9 Phenylnonanoic acid [extracellular space] → 9 Phenylnonanoic acid [compartment p]
   Genes: PP_1689

106. 8 Phenyloctanoic acid transport via diffusion extracellular to periplasm
   8 Phenyloctanoic acid [extracellular space] → 8 Phenyloctanoic acid [compartment p]
   Genes: PP_1689

107. 5 Phenylvaleric acid transport via diffusion extracellular to periplasm
   5 phenylvaleric acid [extracellular space] → 5 phenylvaleric acid [compartment p]
   Genes: PP_1689

108. Phenyl pyruvate transport ex pp
   Phenylpyruvate [extracellular space] ⇌ Phenylpyruvate [compartment p]

109. pentanoate transport via diffusion extracellular to periplasm
   Pentanoate [extracellular space] ⇌ Pentanoate [compartment p]
   MetaNetX MNXR103320

110. 6E Octadec 6 enoic acid transport via facilitated irreversible diffusion extracellular to periplasm
   Petroselaidic acid [extracellular space] → Petroselaidic acid [compartment p]
   Genes: PP_1689

111. p xylene outer membrane porin transport
   P-methyltoluene [extracellular space] ⇌ P-methyltoluene [compartment p]

112. R 3 Hydroxy acid transport diffusion C100 extracellular to periplasm
   3 hydroxydecanoic acid [compartment p] ⇌ 3 hydroxydecanoic acid [extracellular space]

113. R 3 Hydroxy acid transport diffusion C101 extracellular to periplasm
   3 Hydroxy 4Z decenic acid [compartment p] ⇌ 3 Hydroxy 4Z decenic acid [extracellular space]

114. R 3 Hydroxy acid transport diffusion C120 extracellular to periplasm
   3 Hydroxydodecanoic acid [compartment p] ⇌ 3 Hydroxydodecanoic acid [extracellular space]

115. R 3 Hydroxy acid transport diffusion C121d6 extracellular to periplasm
   3 Hydroxydodecanoic 6 en acid [compartment p] ⇌ 3 Hydroxydodecanoic 6 en acid [extracellular space]

116. R 3 Hydroxy acid transport diffusion C121 extracellularperiplasm
   3 Hydroxydodecanoic 5 en acid [compartment p] ⇌ 3 Hydroxydodecanoic 5 en acid [extracellular space]

117. R 3 Hydroxy acid transport diffusion C140 extracellularperiplasm
   3 Hydroxytetradecanoic acid [compartment p] ⇌ 3 Hydroxytetradecanoic acid [extracellular space]

118. R 3 Hydroxy acid transport diffusion C141d5 extracellularperiplasm
   3 hydroxy 5Z tetradecenic acid [compartment p] ⇌ 3 hydroxy 5Z tetradecenic acid [extracellular space]

119. R 3 Hydroxy acid transport diffusion C141 extracellularperiplasm
   3 hydroxy cis myristol 7 en [compartment p] ⇌ 3 hydroxy cis myristol 7 en [extracellular space]

120. R 3 Hydroxy acid transport diffusion C142 extracellularperiplasm
   3 hydroxy 5Z 8Z tetradecedienic acid [compartment p] ⇌ 3 hydroxy 5Z 8Z tetradecedienic acid [extracellular space]

121. R 3 Hydroxy acid transport diffusion C160 extracellularperiplasm
   3 Hydroxyhexadecanoic acid [compartment p] ⇌ 3 Hydroxyhexadecanoic acid [extracellular space]

122. R 3 Hydroxy acid transport diffusion C40 extracellular to periplasm
   (R)-3-Hydroxybutanoate [compartment p] ⇌ (R)-3-Hydroxybutanoate [extracellular space]

123. R 3 Hydroxy acid transport diffusion C50 extracellular to periplasm
   3 Hydroxypentanoic acid [compartment p] ⇌ 3 Hydroxypentanoic acid [extracellular space]

124. R 3 Hydroxy acid transport diffusion C60 extracellular to periplasm
   3 hydroxyhexanoic acid [compartment p] ⇌ 3 hydroxyhexanoic acid [extracellular space]

125. R 3 Hydroxy acid transport diffusion C70 extracellular to periplasm
   3 hydroxyheptanoic acid [compartment p] ⇌ 3 hydroxyheptanoic acid [extracellular space]

126. R 3 Hydroxy acid transport diffusion C80 extracellular to periplasm
   3 hydroxyoctanoic acid [compartment p] ⇌ 3 hydroxyoctanoic acid [extracellular space]

127. R 3 Hydroxy acid transport diffusion C90 extracellular to periplasm
   3 hydroxynonanoic acid [compartment p] ⇌ 3 hydroxynonanoic acid [extracellular space]

128. R 3 Hydroxyphenyl acid transport diffusion C100 extracellularperiplasm
   3 Hydroxy 10 phenyldecanoic acid [compartment p] ⇌ 3 Hydroxy 10 phenyldecanoic acid [extracellular space]

129. R 3 Hydroxyphenyl acid transport diffusion C40 extracellularperiplasm
   3 Hydroxyphenylbutanoic acid [compartment p] ⇌ 3 Hydroxyphenylbutanoic acid [extracellular space]

130. R 3 Hydroxyphenyl acid transport diffusion C50 extracellularperiplasm
   3 Hydroxy 5 phenylpentanoic acic [compartment p] ⇌ 3 Hydroxy 5 phenylpentanoic acic [extracellular space]

131. R 3 Hydroxyphenyl acid transport diffusion C60 extracellularperiplasm
   3 Hydroxy 6 phenylhexanoic acid [compartment p] ⇌ 3 Hydroxy 6 phenylhexanoic acid [extracellular space]

132. R 3 Hydroxyphenyl acid transport diffusion C70 extracellularperiplasm
   3 Hydroxy 7 phenylheptanoic acid [compartment p] ⇌ 3 Hydroxy 7 phenylheptanoic acid [extracellular space]

133. R 3 Hydroxyphenyl acid transport diffusion C80 extracellularperiplasm
   3 Hydroxy 8 phenyloctanoic acid [compartment p] ⇌ 3 Hydroxy 8 phenyloctanoic acid [extracellular space]

134. R 3 Hydroxyphenyl acid transport diffusion C90 extracellularperiplasm
   3 Hydroxy 9 phenylnonanoic acid [compartment p] ⇌ 3 Hydroxy 9 phenylnonanoic acid [extracellular space]

135. R 3 Hydroxyacetylthio acid transport diffusion C40 extracellularperiplasm
   3 Hydroxy 4 acetylthiobutanoic acid [compartment p] ⇌ 3 Hydroxy 4 acetylthiobutanoic acid [extracellular space]

136. R 3 Hydroxyacetylthio acid transport diffusion C60 extracellularperiplasm
   3 Hydroxy 6acetylthiohexanoic acid [compartment p] ⇌ 3 Hydroxy 6acetylthiohexanoic acid [extracellular space]

137. antimonite transport via diffusion extracellular to periplasm
   Antimonite [extracellular space] ⇌ Antimonite [compartment p]

138. Siroheme ton dependend transport system extracellular to periplasm
   H+ [compartment p] + Siroheme [extracellular space] → H+ [cytosol] + Siroheme [compartment p]
   Genes: PP_1006 and PP_5306 and PP_5307 and PP_5308

139. T4HCINNM transport via diffusion extracellular to periplasm
   Trans 4 Hydroxycinnamate [extracellular space] ⇌ Trans 4 Hydroxycinnamate [compartment p]

140. Trinitrotoluene transport via diffusion extracellular to periplasm irreversible
   2 4 6 Trinitrotoluene [extracellular space] → 2 4 6 Trinitrotoluene [compartment p]

141. toluene outer membrane porin transport
   Toluene [extracellular space] ⇌ Toluene [compartment p]
   Genes: pWW0_127

142. Tetradecanoate transport via facilitated irreversible diffusion extracellular to periplasm
   Tetradecanoate (n-C14:0) [extracellular space] → Tetradecanoate (n-C14:0) [compartment p]
   Genes: PP_1689

143. Tetradecenoate transport via facilitated irreversible diffusion extracellular to periplasm
   Tetradecenoate (n-C14:1) [extracellular space] → Tetradecenoate (n-C14:1) [compartment p]
   Genes: PP_1689

144. Tetracycline transport via TolC system
   H+ [compartment p] + Tetracycline [compartment p] → H+ [cytosol] + Tetracycline [extracellular space]
   Genes: (PP_1386 and PP_1385 and PP_1384) or (PP_0958 and PP_0959 and PP_0960)
   MetaNetX MNXR104977

145. uridine transport via diffusion extracellular to periplasm
   Uridine [extracellular space] → Uridine [compartment p]
   Genes: PP_4291 or PP_4293 Closed in the default model.

146. vacenic acid transport via extracellular to periplasm
   Vaccenic acid [extracellular space] → Vaccenic acid [compartment p]
   Genes: PP_1689

147. Vanillin transport via diffusion extracellular to periplasm
   Vanillin [extracellular space] ⇌ Vanillin [compartment p]
   Genes: PP_3739

148. Vanillate transport via diffusion extracellular to periplasm
   Vanillate [extracellular space] ⇌ Vanillate [compartment p]
   Genes: PP_3739 or PP_1383

149. 4_Hydroxypentanoate transport via diffusion
   4 Hydroxypentanoate [extracellular space] ⇌ 4 Hydroxypentanoate [compartment p]

150. 4_Oxopentanoate transport via diffusion
   4 Oxopentanoate [extracellular space] ⇌ 4 Oxopentanoate [compartment p]

151. N_Acetylmethionine_sulfoximine transport periplasm
   N Acetylmethionine sulfoximine [extracellular space] ⇌ N Acetylmethionine sulfoximine [compartment p]

152. N_Acetylphosphinothricin transport periplasm
   N Acetylphosphinothricin [extracellular space] ⇌ N Acetylphosphinothricin [compartment p]

153. D2ONE transport via diffusion extracellular to periplasm
   2 Decanone [extracellular space] ⇌ 2 Decanone [compartment p]

154. D3ONE transport via diffusion extracellular to periplasm
   3 Decanone [extracellular space] ⇌ 3 Decanone [compartment p]

155. D4ONE transport via diffusion extracellular to periplasm
   4 Decanone [extracellular space] ⇌ 4 Decanone [compartment p]

156. Methionine_sulfoximine transport periplasm
   Methionine sulfoximine [extracellular space] ⇌ Methionine sulfoximine [compartment p]

157. N2ONE transport via diffusion extracellular to periplasm
   2 Nonanone [extracellular space] ⇌ 2 Nonanone [compartment p]

158. L_Phosphinothricin transport periplasm
   L Phosphinothricin [extracellular space] ⇌ L Phosphinothricin [compartment p]

159. UND2ONE transport via diffusion extracellular to periplasm
   2 Undecanone [extracellular space] ⇌ 2 Undecanone [compartment p]

160. N-acetylneuraminate transport via diffusion (extracellular to periplasm)
   N-Acetylneuraminate [extracellular space] → N-Acetylneuraminate [compartment p]
   Genes: nanC or ompF or ompC Closed in the default model.

161. 1-O-methyl-Beta-D-glucuronate via diffusion (extracellular)
   1-O-methyl-Beta-D-glucuronate [extracellular space] → 1-O-methyl-Beta-D-glucuronate [compartment p]
   Genes: ompN or phoE or ompC or ompF Closed in the default model.

162. protoheme transport irreversible out via diffusion periplasm to extracellular
   Protoheme [compartment p] → Protoheme [extracellular space]

163. Heme ton dependend transport system extracellular to periplasm
   H+ [compartment p] + Protoheme [extracellular space] → H+ [cytosol] + Protoheme [compartment p]
   Genes: PP_1006 and PP_5306 and PP_5307 and PP_5308

Genes: PP_1382, PP_1383, PP_1689, PP_4291, PP_4293, PP_0525, PP_5306, PP_5307, PP_5308, PP_0883, PP_2193, PP_3168, PP_1386, PP_1385, PP_1384, PP_0958, PP_0959, PP_0960, PP_4838, PP_1206, PP_0234, PP_4613, PP_0867, PP_0350, PP_2242, PP_0160, PP_1006, pWW0_127, PP_3739, nanC, ompF, ompC, ompN, phoE

Subsystem: Transport, Outer Membrane